One subsystem of Lactobacillus paracasei strain DSM 20207 (Tjmoutinho/Lactobacillus), a genome-scale metabolic model of Lacticaseibacillus paracasei: 3 reactions and 5 genes.
The model file names no subsystems; reactions are grouped by the subsystem or pathway that their identifiers have in BiGG, VMH, KEGG or MetaCyc, so a group may be only a fragment of its pathway.

reaction | equation | compartment | EC | gene rule | PMID
Sedoheptulose 1,7-bisphosphate D-glyceraldehyde-3-phosphate-lyase | Sedoheptulose 1,7-bisphosphate <=> Glycerone-phosphate + D-Erythrose4-phosphate | cytosol | 4.1.2.-, 4.1.2.13 | 1597_._16_._peg_._2324 or 1597_._16_._peg_._2866 | -
Sedoheptulose 1,7-bisphosphate 1-phosphohydrolase | H2O + Sedoheptulose 1,7-bisphosphate => Phosphate + Sedoheptulose7-phosphate | cytosol | 3.1.3.11, 3.1.3.37 | 1597_._16_._peg_._1463 | -
D-fructose-6-phosphate D-erythrose-4-phosphate-lyase (adding phosphate; acetyl-phosphate-forming) | Phosphate + D-fructose-6-phosphate => H2O + Acetylphosphate + D-Erythrose4-phosphate | cytosol | 4.1.2.22 | 1597_._16_._peg_._1899 or 1597_._16_._peg_._2200 | -

Subsystem: Carbon fixation in photosynthetic organisms